Sulfur cycle - Spiroplasma helicoides
KEGG pathway shj01320
Organism: Spiroplasma helicoides (Prokaryotes > Bacteria > Mycoplasmatota > Spiroplasma)
Genes are placed on KEGG's reference pathway by orthology. The organism may not use every step.
Class: Pathway map

Sulfur is one of the six most common chemical elements CHNOPS that constitute living organisms. This map shows a biogeochemical cycle of sulfur compounds and how different microorganisms are responsible for chemical transformations under different environments including atmospheric, hydrospheric and lithospheric environments. Details of chemical reactions and responsible enzymes are shown in map00920 for Sulfur metabolism. Here chemical transformations are represented by KEGG modules, including sulfur reduction from elemental sulfur to hydrogen sulfide by sulfur-reducing bacteria and archaea, sulfide oxidation from hydrogen sulfide to elemental sulfur by sulfur-oxidizing phototrophs, sulfur oxidataion from thiosulfate to sulfate by sulfur-oxidizing chemotrophs, dissimilatory sulfate reduction by sulfate-reducing bacteria and archaea, and assimilatory sulfate reduction by both prokaryotes and eukaryotes excluding animals.

Reactions
- Links Hydrogen sulfide and Sulfur. Hydrogen sulfide + NAD+ <=> Sulfur + NADH + H+ (R10419, EC 1.8.1.18). Catalysed by CoA-dependent NAD(P)H sulfur oxidoreductase: nox (SHELI_v1c02820).
- Links Hydrogen sulfide and Sulfur. Hydrogen sulfide + NADP+ <=> Sulfur + NADPH + H+ (R10438, EC 1.8.1.18). Catalysed by CoA-dependent NAD(P)H sulfur oxidoreductase: nox.

Modules complete in this genome
- Sulfur reduction, sulfur => sulfide (M00986)
